Calvin-Benson-Bassham cycle in Acinetobacter baylyi ADP1
Subsystem of Published model iAbaylyiV4, a genome-scale metabolic model of Acinetobacter baylyi ADP1. It holds 5 reactions and 4 genes.
The model file names no subsystems; reactions are grouped by the subsystem or pathway that their identifiers have in BiGG, VMH, KEGG or MetaCyc, so a group may be only a fragment of its pathway.

reaction | equation | compartment | EC | gene rule | PMID
fructose-bisphosphatase | fructose-1,6-bisphosphate + h2o -> fructose-6-phosphate + phosphate | cytosol | - | ACIAD_RS11935 [ACIAD2625] | -
transketolase (erythrose-4p) | erythrose-4-phosphate + xylulose-5-phosphate <-> fructose-6-phosphate + glyceraldehyde-3-phosphate | cytosol | - | tkt [ACIAD2035] | -
transketolase (ribose-5p) | ribose-5-phosphate + xylulose-5-phosphate <-> sedoheptulose-7-phosphate + glyceraldehyde-3-phosphate | cytosol | - | tkt [ACIAD2035] | -
ribose 5-phosphate epimerase | ribose-5-phosphate <-> ribulose-5-phosphate | cytosol | - | rpiA [ACIAD1358] | -
ribulose phosphate 3-epimerase | ribulose-5-phosphate <-> xylulose-5-phosphate | cytosol | - | rpe [ACIAD0685] | -